A KEGG organism pathway
Organism: Shewanella sp. LZH-2 (Prokaryotes > Bacteria > other Gammaproteobacteria > Shewanella)
Genes are placed on KEGG's reference pathway by orthology. The organism may not use every step.
Only part of this genome's gene assignments is listed here.

## Reactions
  Malonyl-CoA + Acyl-carrier protein => Malonyl-[acyl-carrier protein]. Malonyl-CoA + Acyl-carrier protein <=> CoA + Malonyl-[acyl-carrier protein] (R01626, EC 2.3.1.39). Catalysed by [acyl-carrier-protein] S-malonyltransferase: fabD (JM642_08320).

Name of this pathway: Mycolic acid biosynthesis - Shewanella sp. LZH-2
KEGG pathway shel00074
Class: Metabolism > Lipid metabolism
